One subsystem of AGORA2 Escherichia coli MS 69 1, a genome-scale metabolic model of Escherichia coli MS 69 1, version 2.01: 205 reactions and 79 genes (part 1 of 2).

1. 2-Acyl-1-(1-alkenyl)-sn-glycero-3-phosphate hydrolase
   2-Acyl-1-(1-Alkenyl)-Sn-Glycero-3-Phosphate + H2O <=> 1-Alkenyl-2-acylglycerol + 2 H+ + phosphate  (cytosol)
   Genes: WP_001309561.1

2. CDPcholine:1-alkenyl-2-acylglycerol cholinephosphotransferase
   1-Alkenyl-2-acylglycerol + CDPcholine <=> Choline plasmalogen + CMP + H+  (cytosol)
   Genes: WP_001327949.1

3. Acetyl-CoA:1-alkyl-sn-glycero-3-phosphate 2-O-acetyltransferase
   1-alkyl-sn-glycerol 3-phosphate(1-) + Acetyl-CoA + H+ <=> 2-Acetyl-1-alkyl-sn-glycero-3-phosphate + CoA  (cytosol)
   Genes: HMPREF9534_RS02770 or WP_000989429.1

4. 14-methyl-hexa-decanoyl-ACP[acyl-carrier-protein] transferase, EC 2.3.1.180
   14-methyl-hexa-decanoyl-ACP + CoA <=> acyl carrier protein + fa12coa,Anteiso-C17:0 CoA Anteisoheptadecanoyl-CoA  (cytosol)
   Genes: WP_000191358.1 or HMPREF9534_RS09475

5. 2-methylbutanoyl-CoA[acyl-carrier-protein] transferase, EC 2.3.1.180
   2-methylbutanoyl-CoA(4-) + acyl carrier protein <=> 2-methylbutanoyl-ACP,2-methylbutyryl-ACP + CoA  (cytosol)
   Genes: WP_000191358.1 or HMPREF9534_RS09475

6. 12-methyl-tetra-decanoyl-ACP[acyl-carrier-protein] transferase, EC 2.3.1.180
   12-methyl-tetra-decanoyl-ACP + CoA <=> acyl carrier protein + fa4coa,Anteiso-C15:0 CoA Anteisopentadecanoyl-CoA  (cytosol)
   Genes: HMPREF9534_RS09475 or WP_000191358.1

7. 2-methylpropionyl-CoA[acyl-carrier-protein] transferase, EC 2.3.1.180
   acyl carrier protein + isobutyryl-CoA(4-) <=> 2-methylpropionyl-ACP,isobutyryl-ACP + CoA  (cytosol)
   Genes: HMPREF9534_RS09475 or WP_000191358.1

8. 14-methyl-pentadecanoyl-ACP[acyl-carrier-protein] transferase, EC 2.3.1.180
   14-methyl-pentadecanoyl-ACP + CoA <=> acyl carrier protein + fa6coa,Iso-C16:0 CoA Isohexadecanoyl-CoA  (cytosol)
   Genes: HMPREF9534_RS09475 or WP_000191358.1

9. 15-methyl-hexa-decanoyl-ACP[acyl-carrier-protein] transferase, EC 2.3.1.180
   15-methyl-hexa-decanoyl-ACP + CoA <=> acyl carrier protein + fa11coa, Iso-C17:0 CoA Isoheptadecanoyl-CoA  (cytosol)
   Genes: HMPREF9534_RS09475 or WP_000191358.1

10. 13-methyl-tetra-decanoyl-ACP[acyl-carrier-protein] transferase, EC 2.3.1.180
   13-methyl-tetra-decanoyl-ACP + CoA <=> acyl carrier protein + fa3coa,Iso-C15:0 CoA Isopentadecanoyl-CoA  (cytosol)
   Genes: HMPREF9534_RS09475 or WP_000191358.1

11. 12-methyl-tridecanoyl-ACP[acyl-carrier-protein] transferase, EC 2.3.1.180
   12-methyl-tridecanoyl-ACP + CoA <=> acyl carrier protein + fa1coa,Iso-C14:0 CoA Isotetradecanoyl-CoA  (cytosol)
   Genes: HMPREF9534_RS09475 or WP_000191358.1

12. 3-methylbutanoyl-CoA[acyl-carrier-protein] transferase, EC 2.3.1.180
   acyl carrier protein + Isovaleryl-CoA <=> 3-methylbutanoyl-ACP,isovaleryl-ACP + CoA  (cytosol)
   Genes: WP_000191358.1 or HMPREF9534_RS09475

13. hexadecanoyl-ACP[acyl-carrier-protein] transferase, EC 2.3.1.180
   CoA + Palmitoyl-ACP (n-C16:0ACP) <=> acyl carrier protein + Palmitoyl-CoA (n-C16:0CoA)  (cytosol)
   Genes: WP_000191358.1 or HMPREF9534_RS09475

14. stearyl-ACP[acyl-carrier-protein] transferase, EC 2.3.1.180
   CoA + Octadecanoyl-ACP (n-C18:0ACP) <=> acyl carrier protein + Stearoyl-CoA (n-C18:0CoA)  (cytosol)
   Genes: HMPREF9534_RS09475 or WP_000191358.1

15. tetradecanoyl-ACP[acyl-carrier-protein] transferase, EC 2.3.1.180
   CoA + Myristoyl-ACP (n-C14:0ACP) <=> acyl carrier protein + Tetradecanoyl-CoA (n-C14:0CoA)  (cytosol)
   Genes: WP_000191358.1 or HMPREF9534_RS09475

16. myristoyl-1-acylglycerol-3-phosphate O-acyltransferase, EC 2.3.1.51
   1-tetradecanoyl-sn-glycerol 3-phosphate + Tetradecanoyl-CoA (n-C14:0CoA) => CoA + 1,2-ditetradecanoyl-sn-glycerol 3-phosphate  (cytosol)
   Genes: HMPREF9534_RS23590

17. CDP-diacylglycerol synthetase (n-C14:0), EC 2.7.7.41
   CTP + H+ + 1,2-ditetradecanoyl-sn-glycerol 3-phosphate => CDP-1,2-ditetradecanoylglycerol + Diphosphate  (cytosol)
   Genes: HMPREF9534_RS22285 or HMPREF9534_RS03760 or WP_000922446.1

18. CDP-Diacylglycerol pyrophostatase (n-C14:0), EC 3.6.1.26
   CDP-1,2-ditetradecanoylglycerol + H2O => CMP + 2 H+ + 1,2-ditetradecanoyl-sn-glycerol 3-phosphate  (cytosol)
   Genes: WP_000708998.1 or HMPREF9534_RS10775

19. Phosphatidylglycerol synthase (n-C14:0), EC 2.7.8.5
   CDP-1,2-ditetradecanoylglycerol + Glycerol 3-phosphate => CMP + H+ + Phosphatidylglycerophosphate (ditetradecanoyl, n-C14:0)  (cytosol)
   Genes: HMPREF9534_RS22280 or HMPREF9534_RS21370 or WP_001160187.1

20. phosphatidylglycerol phosphate phosphatase (n-C14:0), EC 3.1.3.27
   H2O + Phosphatidylglycerophosphate (ditetradecanoyl, n-C14:0) => Phosphatidylglycerol (ditetradecanoyl, n-C14:0) + phosphate  (cytosol)
   Genes: (WP_000154043.1 or HMPREF9534_RS11000) or (WP_001256550.1 or HMPREF9534_RS22595)

21. myristoyl-cardiolipin synthase, EC 2.7.8.-
   2 Phosphatidylglycerol (ditetradecanoyl, n-C14:0) <=> cardiolipin (tetratetradecanoyl, n-C14:0) + Glycerol  (cytosol)
   Genes: HMPREF9534_RS15975 or HMPREF9534_RS19020

22. palmitoyl-cardiolipin synthase, EC 2.7.8.-
   2 Phosphatidylglycerol (dihexadecanoyl, n-C16:0) <=> cardiolipin (tetrahexadecanoyl, n-C16:0) + Glycerol  (cytosol)
   Genes: HMPREF9534_RS15975 or HMPREF9534_RS19020

23. stearoyl-cardiolipin synthase, EC 2.7.8.-
   2 Phosphatidylglycerol (dioctadecanoyl, n-C18:0) <=> cardiolipin (tetraoctadecanoyl, n-C18:0) + Glycerol  (cytosol)
   Genes: HMPREF9534_RS19020 or HMPREF9534_RS15975

24. anteisopentadecanoyl-cardiolipin synthase, EC 2.7.8.-
   2 Phosphatidylglycerol (12-methyl-tetradecanoyl, anteiso-C15) <=> cardiolipin (12-methyl-tetradecanoyl, anteiso-C15) + Glycerol  (cytosol)
   Genes: HMPREF9534_RS19020 or HMPREF9534_RS15975

25. anteisoheptadecanoyl-cardiolipin synthase, EC 2.7.8.-
   2 Phosphatidylglycerol (14-methyl-hexadecanoyl, anteiso-C17) <=> cardiolipin (14-methyl-hexadecanoyl, anteiso-C17) + Glycerol  (cytosol)
   Genes: HMPREF9534_RS19020 or HMPREF9534_RS15975

26. isotetradecanoyl-cardiolipin synthase, EC 2.7.8.-
   2 Phosphatidylglycerol (12-methyltridecanoyl, iso-C14) <=> cardiolipin (12-methyl-tridecanoyl, iso-C14) + Glycerol  (cytosol)
   Genes: HMPREF9534_RS19020 or HMPREF9534_RS15975

27. isopentadecanoyl-cardiolipin synthase, EC 2.7.8.-
   2 Phosphatidylglycerol (13-methyltetradecanoyl, iso-C15) <=> cardiolipin (13-methyl-tetradecanoyl, iso-C15) + Glycerol  (cytosol)
   Genes: HMPREF9534_RS15975 or HMPREF9534_RS19020

28. isohexadecanoyl-cardiolipin synthase, EC 2.7.8.-
   2 Phosphatidylglycerol (14-methylpentadecanoyl, iso-C16) <=> cardiolipin (14-methyl-pentadecanoyl, iso-C16) + Glycerol  (cytosol)
   Genes: HMPREF9534_RS19020 or HMPREF9534_RS15975

29. isoheptadecanoyl-cardiolipin synthase, EC 2.7.8.-
   2 Phosphatidylglycerol (15-methyl-hexadecanoyl, iso-C17) <=> cardiolipin (15-methyl-hexadecanoyl, iso-C17) + Glycerol  (cytosol)
   Genes: HMPREF9534_RS15975 or HMPREF9534_RS19020

30. Glycerol dehydrogenase, EC 1.1.1.6
   Glycerol + NAD+ => glycerone + H+ + NADH  (cytosol)
   Genes: (HMPREF9534_RS05210 or WP_000373992.1 or HMPREF9534_RS08680) or (HMPREF9534_RS05210 or WP_000373992.1 or HMPREF9534_RS08680)

31. Glycerol Kinase, EC 2.7.1.30
   ATP + Glycerol => ADP + Glycerol 3-phosphate + H+  (cytosol)
   Genes: WP_000136788.1 or HMPREF9534_RS10735

32. glycerol-3-phosphate acyltransferase (C12:0), EC 2.3.1.15
   Dodecanoyl-ACP (n-C12:0ACP) + Glycerol 3-phosphate => 1-acyl-sn-glycerol 3-phosphate(2-) + acyl carrier protein  (cytosol)
   Genes: (WP_001272796.1 or HMPREF9534_RS13515) or (HMPREF9534_RS12895 and HMPREF9534_RS09485)

33. 1-tetradecanoyl-sn-glycerol 3-phosphate O-acyltransferase (n-C12:0), EC 2.3.1.51
   1-acyl-sn-glycerol 3-phosphate(2-) + Dodecanoyl-ACP (n-C12:0ACP) => acyl carrier protein + 1,2-didodecanoyl-sn-glycerol 3-phosphate  (cytosol)
   Genes: HMPREF9534_RS23590

34. CDP-diacylglycerol synthetase (n-C12:0), EC 2.7.7.41
   CTP + H+ + 1,2-didodecanoyl-sn-glycerol 3-phosphate => CDP-1,2-didodecanoylglycerol + Diphosphate  (cytosol)
   Genes: HMPREF9534_RS22285 or HMPREF9534_RS03760 or WP_000922446.1

35. CDP-Diacylglycerol pyrophostatase (n-C12:0), EC 3.6.1.26
   CDP-1,2-didodecanoylglycerol + H2O => CMP + 2 H+ + 1,2-didodecanoyl-sn-glycerol 3-phosphate  (cytosol)
   Genes: WP_000708998.1 or HMPREF9534_RS10775

36. Phosphatidylglycerol synthase (n-C12:0), EC 2.7.8.5
   CDP-1,2-didodecanoylglycerol + Glycerol 3-phosphate => CMP + H+ + Phosphatidylglycerophosphate (didodecanoyl, n-C12:0)  (cytosol)
   Genes: HMPREF9534_RS21370 or HMPREF9534_RS22280 or WP_001160187.1

37. phosphatidylglycerol phosphate phosphatase (n-C14:0), EC 3.1.3.27
   H2O + Phosphatidylglycerophosphate (didodecanoyl, n-C12:0) => Phosphatidylglycerol (didodecanoyl, n-C12:0) + phosphate  (cytosol)
   Genes: (HMPREF9534_RS11000 or WP_000154043.1) or (WP_001256550.1 or HMPREF9534_RS22595)

38. Phosphatidylserine syntase (n-C12:0), EC 2.7.8.8
   CDP-1,2-didodecanoylglycerol + L-serine => CMP + H+ + phosphatidylserine (didodecanoyl, n-C12:0)  (cytosol)
   Genes: HMPREF9534_RS06195

39. Phosphatidylserine decarboxylase (n-C12:0), EC 4.1.1.65
   H+ + phosphatidylserine (didodecanoyl, n-C12:0) => CO2 + phosphatidylethanolamine (didodecanoyl, n-C12:0)  (cytosol)
   Genes: HMPREF9534_RS09110

40. Lysophospholipase L1 (2-acylglycerophosphotidate, n-C12:0), EC 3.1.1.5
   1-acyl-sn-glycerol 3-phosphate(2-) + H2O => laurate + Glycerol 3-phosphate + H+  (cytosol)
   Genes: WP_000487654.1 or HMPREF9534_RS04180

41. glycerol-3-phosphate acyltransferase (C14:0), EC 2.3.1.15
   Glycerol 3-phosphate + Myristoyl-ACP (n-C14:0ACP) => 1-tetradecanoyl-sn-glycerol 3-phosphate + acyl carrier protein  (cytosol)
   Genes: (WP_001272796.1 or HMPREF9534_RS13515) or (HMPREF9534_RS09485 and HMPREF9534_RS12895)

42. 1-tetradecanoyl-sn-glycerol 3-phosphate O-acyltransferase (n-C14:0), EC 2.3.1.51
   1-tetradecanoyl-sn-glycerol 3-phosphate + Myristoyl-ACP (n-C14:0ACP) => acyl carrier protein + 1,2-ditetradecanoyl-sn-glycerol 3-phosphate  (cytosol)
   Genes: HMPREF9534_RS23590

43. Lysophospholipase L1 (2-acylglycerophosphotidate, n-C14:0), EC 3.1.1.5
   1-tetradecanoyl-sn-glycerol 3-phosphate + H2O => Glycerol 3-phosphate + H+ + tetradecanoate (n-C14:0)  (cytosol)
   Genes: WP_000487654.1 or HMPREF9534_RS04180

44. glycerol-3-phosphate acyltransferase (C14:1), EC 2.3.1.15
   Glycerol 3-phosphate + cis-tetradec-7-enoyl-[acyl-carrier protein] (n-C14:1) => 1-tetradec-7-enoyl-sn-glycerol 3-phosphate + acyl carrier protein  (cytosol)
   Genes: (HMPREF9534_RS13515 or WP_001272796.1) or (HMPREF9534_RS09485 and HMPREF9534_RS12895)

45. 1-tetradec-7-enoyl-sn-glycerol 3-phosphate O-acyltransferase (n-C14:1), EC 2.3.1.51
   1-tetradec-7-enoyl-sn-glycerol 3-phosphate + cis-tetradec-7-enoyl-[acyl-carrier protein] (n-C14:1) => acyl carrier protein + 1,2-ditetradec-7-enoyl-sn-glycerol 3-phosphate  (cytosol)
   Genes: HMPREF9534_RS23590

46. CDP-diacylglycerol synthetase (n-C14:1), EC 2.7.7.41
   CTP + H+ + 1,2-ditetradec-7-enoyl-sn-glycerol 3-phosphate => CDP-1,2-ditetradec-7-enoylglycerol + Diphosphate  (cytosol)
   Genes: HMPREF9534_RS22285 or HMPREF9534_RS03760 or WP_000922446.1

47. CDP-Diacylglycerol pyrophostatase (n-C14:1), EC 3.6.1.26
   CDP-1,2-ditetradec-7-enoylglycerol + H2O => CMP + 2 H+ + 1,2-ditetradec-7-enoyl-sn-glycerol 3-phosphate  (cytosol)
   Genes: HMPREF9534_RS10775 or WP_000708998.1

48. Phosphatidylglycerol synthase (n-C14:1), EC 2.7.8.5
   CDP-1,2-ditetradec-7-enoylglycerol + Glycerol 3-phosphate => CMP + H+ + Phosphatidylglycerophosphate (ditetradec-7-enoyl, n-C14:1)  (cytosol)
   Genes: HMPREF9534_RS21370 or HMPREF9534_RS22280 or WP_001160187.1

49. phosphatidylglycerol phosphate phosphatase (n-C14:1), EC 3.1.3.27
   H2O + Phosphatidylglycerophosphate (ditetradec-7-enoyl, n-C14:1) => Phosphatidylglycerol (ditetradec-7-enoyl, n-C14:1) + phosphate  (cytosol)
   Genes: (WP_000154043.1 or HMPREF9534_RS11000) or (WP_001256550.1 or HMPREF9534_RS22595)

50. Phosphatidylserine syntase (n-C14:1), EC 2.7.8.8
   CDP-1,2-ditetradec-7-enoylglycerol + L-serine => CMP + H+ + phosphatidylserine (ditetradec-7-enoyl, n-C14:1)  (cytosol)
   Genes: HMPREF9534_RS06195

51. Phosphatidylserine decarboxylase (n-C14:1), EC 4.1.1.65
   H+ + phosphatidylserine (ditetradec-7-enoyl, n-C14:1) => CO2 + phosphatidylethanolamine (ditetradec-7-enoyl, n-C14:1)  (cytosol)
   Genes: HMPREF9534_RS09110

52. Lysophospholipase L1 (2-acylglycerophosphotidate, n-C14:1), EC 3.1.1.5
   1-tetradec-7-enoyl-sn-glycerol 3-phosphate + H2O => Glycerol 3-phosphate + H+ + tetradecenoate (n-C14:1)  (cytosol)
   Genes: WP_000487654.1 or HMPREF9534_RS04180

53. glycerol-3-phosphate acyltransferase (C16:0), EC 2.3.1.15
   Glycerol 3-phosphate + Palmitoyl-ACP (n-C16:0ACP) => 1-hexadecanoyl-sn-glycerol 3-phosphate + acyl carrier protein  (cytosol)
   Genes: (HMPREF9534_RS13515 or WP_001272796.1) or (HMPREF9534_RS12895 and HMPREF9534_RS09485)

54. palmitoyl-1-acylglycerol-3-phosphate O-acyltransferase, EC 2.3.1.51
   1-hexadecanoyl-sn-glycerol 3-phosphate + Palmitoyl-CoA (n-C16:0CoA) => CoA + 1,2-dihexadecanoyl-sn-glycerol 3-phosphate  (cytosol)
   Genes: HMPREF9534_RS23590

55. CDP-diacylglycerol synthetase (n-C16:0), EC 2.7.7.41
   CTP + H+ + 1,2-dihexadecanoyl-sn-glycerol 3-phosphate => CDP-1,2-dihexadecanoylglycerol + Diphosphate  (cytosol)
   Genes: WP_000922446.1 or HMPREF9534_RS03760 or HMPREF9534_RS22285

56. CDP-Diacylglycerol pyrophostatase (n-C16:0), EC 3.6.1.26
   CDP-1,2-dihexadecanoylglycerol + H2O => CMP + 2 H+ + 1,2-dihexadecanoyl-sn-glycerol 3-phosphate  (cytosol)
   Genes: WP_000708998.1 or HMPREF9534_RS10775

57. Phosphatidylglycerol synthase (n-C16:0), EC 2.7.8.5
   CDP-1,2-dihexadecanoylglycerol + Glycerol 3-phosphate => CMP + H+ + Phosphatidylglycerophosphate (dihexadecanoyl, n-C16:0)  (cytosol)
   Genes: WP_001160187.1 or HMPREF9534_RS22280 or HMPREF9534_RS21370

58. phosphatidylglycerol phosphate phosphatase (n-C16:0), EC 3.1.3.27
   H2O + Phosphatidylglycerophosphate (dihexadecanoyl, n-C16:0) => Phosphatidylglycerol (dihexadecanoyl, n-C16:0) + phosphate  (cytosol)
   Genes: (WP_000154043.1 or HMPREF9534_RS11000) or (WP_001256550.1 or HMPREF9534_RS22595)

59. Phosphatidylserine syntase (n-C16:0), EC 2.7.8.8
   CDP-1,2-dihexadecanoylglycerol + L-serine => CMP + H+ + phosphatidylserine (dihexadecanoyl, n-C16:0)  (cytosol)
   Genes: HMPREF9534_RS06195

60. Phosphatidylserine decarboxylase (n-C16:0), EC 4.1.1.65
   H+ + phosphatidylserine (dihexadecanoyl, n-C16:0) => CO2 + phosphatidylethanolamine (dihexadecanoyl, n-C16:0)  (cytosol)
   Genes: HMPREF9534_RS09110

61. 1-hexadecanoyl-sn-glycerol 3-phosphate O-acyltransferase (n-C16:0), EC 2.3.1.51
   1-hexadecanoyl-sn-glycerol 3-phosphate + Palmitoyl-ACP (n-C16:0ACP) => acyl carrier protein + 1,2-dihexadecanoyl-sn-glycerol 3-phosphate  (cytosol)
   Genes: HMPREF9534_RS23590

62. Lysophospholipase L1 (2-acylglycerophosphotidate, n-C16:0), EC 3.1.1.5
   1-hexadecanoyl-sn-glycerol 3-phosphate + H2O => Glycerol 3-phosphate + H+ + Hexadecanoate (n-C16:0)  (cytosol)
   Genes: HMPREF9534_RS04180 or WP_000487654.1

63. glycerol-3-phosphate acyltransferase (C16:1), EC 2.3.1.15
   Glycerol 3-phosphate + cis-hexadec-9-enoyl-[acyl-carrier protein] (n-C16:1) => 1-hexadec-9-enoyl-sn-glycerol 3-phosphate + acyl carrier protein  (cytosol)
   Genes: (WP_001272796.1 or HMPREF9534_RS13515) or (HMPREF9534_RS12895 and HMPREF9534_RS09485)

64. 1-hexadec-7-enoyl-sn-glycerol 3-phosphate O-acyltransferase (n-C16:1), EC 2.3.1.51
   1-hexadec-9-enoyl-sn-glycerol 3-phosphate + cis-hexadec-9-enoyl-[acyl-carrier protein] (n-C16:1) => acyl carrier protein + 1,2-dihexadec-9-enoyl-sn-glycerol 3-phosphate  (cytosol)
   Genes: HMPREF9534_RS23590

65. CDP-diacylglycerol synthetase (n-C16:1), EC 2.7.7.41
   CTP + H+ + 1,2-dihexadec-9-enoyl-sn-glycerol 3-phosphate => CDP-1,2-dihexadec-9-enoylglycerol + Diphosphate  (cytosol)
   Genes: HMPREF9534_RS03760 or WP_000922446.1 or HMPREF9534_RS22285

66. CDP-Diacylglycerol pyrophostatase (n-C16:1), EC 3.6.1.26
   CDP-1,2-dihexadec-9-enoylglycerol + H2O => CMP + 2 H+ + 1,2-dihexadec-9-enoyl-sn-glycerol 3-phosphate  (cytosol)
   Genes: WP_000708998.1 or HMPREF9534_RS10775

67. Phosphatidylglycerol synthase (n-C16:1), EC 2.7.8.5
   CDP-1,2-dihexadec-9-enoylglycerol + Glycerol 3-phosphate => CMP + H+ + Phosphatidylglycerophosphate (dihexadec-9-enoyl, n-C16:1)  (cytosol)
   Genes: WP_001160187.1 or HMPREF9534_RS21370 or HMPREF9534_RS22280

68. phosphatidylglycerol phosphate phosphatase (n-C16:1), EC 3.1.3.27
   H2O + Phosphatidylglycerophosphate (dihexadec-9-enoyl, n-C16:1) => Phosphatidylglycerol (dihexadec-9-enoyl, n-C16:1) + phosphate  (cytosol)
   Genes: (WP_000154043.1 or HMPREF9534_RS11000) or (HMPREF9534_RS22595 or WP_001256550.1)

69. Phosphatidylserine syntase (n-C16:1), EC 2.7.8.8
   CDP-1,2-dihexadec-9-enoylglycerol + L-serine => CMP + H+ + phosphatidylserine (dihexadec-9-enoyl, n-C16:1)  (cytosol)
   Genes: HMPREF9534_RS06195

70. Phosphatidylserine decarboxylase (n-C16:1), EC 4.1.1.65
   H+ + phosphatidylserine (dihexadec-9-enoyl, n-C16:1) => CO2 + phosphatidylethanolamine (dihexadec-9enoyl, n-C16:1)  (cytosol)
   Genes: HMPREF9534_RS09110

71. Lysophospholipase L1 (2-acylglycerophosphotidate, n-C16:1), EC 3.1.1.5
   1-hexadec-9-enoyl-sn-glycerol 3-phosphate + H2O => Glycerol 3-phosphate + H+ + Hexadecenoate (n-C16:1)  (cytosol)
   Genes: WP_000487654.1 or HMPREF9534_RS04180

72. glycerol-3-phosphate acyltransferase (C18:0), EC 2.3.1.15
   Glycerol 3-phosphate + Octadecanoyl-ACP (n-C18:0ACP) => 1-octadecanoyl-sn-glycerol 3-phosphate + acyl carrier protein  (cytosol)
   Genes: (HMPREF9534_RS13515 or WP_001272796.1) or (HMPREF9534_RS09485 and HMPREF9534_RS12895)

73. stearoyl-1-acylglycerol-3-phosphate O-acyltransferase, EC 2.3.1.51
   1-octadecanoyl-sn-glycerol 3-phosphate + Stearoyl-CoA (n-C18:0CoA) => CoA + 1,2-dioctadecanoyl-sn-glycerol 3-phosphate  (cytosol)
   Genes: HMPREF9534_RS23590

74. CDP-diacylglycerol synthetase (n-C18:0), EC 2.7.7.41
   CTP + H+ + 1,2-dioctadecanoyl-sn-glycerol 3-phosphate => CDP-1,2-dioctadecanoylglycerol + Diphosphate  (cytosol)
   Genes: HMPREF9534_RS03760 or WP_000922446.1 or HMPREF9534_RS22285

75. CDP-Diacylglycerol pyrophostatase (n-C18:0), EC 3.6.1.26
   CDP-1,2-dioctadecanoylglycerol + H2O => CMP + 2 H+ + 1,2-dioctadecanoyl-sn-glycerol 3-phosphate  (cytosol)
   Genes: HMPREF9534_RS10775 or WP_000708998.1

76. Phosphatidylglycerol synthase (n-C18:0), EC 2.7.8.5
   CDP-1,2-dioctadecanoylglycerol + Glycerol 3-phosphate => CMP + H+ + Phosphatidylglycerophosphate (dioctadecanoyl, n-C18:0)  (cytosol)
   Genes: WP_001160187.1 or HMPREF9534_RS22280 or HMPREF9534_RS21370

77. phosphatidylglycerol phosphate phosphatase (n-C18:0), EC 3.1.3.27
   H2O + Phosphatidylglycerophosphate (dioctadecanoyl, n-C18:0) => Phosphatidylglycerol (dioctadecanoyl, n-C18:0) + phosphate  (cytosol)
   Genes: (HMPREF9534_RS11000 or WP_000154043.1) or (WP_001256550.1 or HMPREF9534_RS22595)

78. Phosphatidylserine syntase (n-C18:0), EC 2.7.8.8
   CDP-1,2-dioctadecanoylglycerol + L-serine => CMP + H+ + phosphatidylserine (dioctadecanoyl, n-C18:0)  (cytosol)
   Genes: HMPREF9534_RS06195

79. Phosphatidylserine decarboxylase (n-C18:0), EC 4.1.1.65
   H+ + phosphatidylserine (dioctadecanoyl, n-C18:0) => CO2 + phosphatidylethanolamine (dioctadecanoyl, n-C18:0)  (cytosol)
   Genes: HMPREF9534_RS09110

80. 1-octadecanoyl-sn-glycerol 3-phosphate O-acyltransferase (n-C18:0), EC 2.3.1.51
   1-octadecanoyl-sn-glycerol 3-phosphate + Octadecanoyl-ACP (n-C18:0ACP) => acyl carrier protein + 1,2-dioctadecanoyl-sn-glycerol 3-phosphate  (cytosol)
   Genes: HMPREF9534_RS23590

81. Lysophospholipase L1 (2-acylglycerophosphotidate, n-C18:0), EC 3.1.1.5
   1-octadecanoyl-sn-glycerol 3-phosphate + H2O => Glycerol 3-phosphate + H+ + octadecanoate (n-C18:0)  (cytosol)
   Genes: WP_000487654.1 or HMPREF9534_RS04180

82. glycerol-3-phosphate acyltransferase (C18:1), EC 2.3.1.15
   Glycerol 3-phosphate + cis-octadec-11-enoyl-[acyl-carrier protein] (n-C18:1) => 1-octadec-11-enoyl-sn-glycerol 3-phosphate + acyl carrier protein  (cytosol)
   Genes: (HMPREF9534_RS13515 or WP_001272796.1) or (HMPREF9534_RS12895 and HMPREF9534_RS09485)

83. 1-octadec-7-enoyl-sn-glycerol 3-phosphate O-acyltransferase (n-C18:1), EC 2.3.1.51
   1-octadec-11-enoyl-sn-glycerol 3-phosphate + cis-octadec-11-enoyl-[acyl-carrier protein] (n-C18:1) => acyl carrier protein + 1,2-dioctadec-11-enoyl-sn-glycerol 3-phosphate  (cytosol)
   Genes: HMPREF9534_RS23590

84. CDP-diacylglycerol synthetase (n-C18:1), EC 2.7.7.41
   CTP + H+ + 1,2-dioctadec-11-enoyl-sn-glycerol 3-phosphate => CDP-1,2-dioctadec-11-enoylglycerol + Diphosphate  (cytosol)
   Genes: WP_000922446.1 or HMPREF9534_RS03760 or HMPREF9534_RS22285

85. CDP-Diacylglycerol pyrophostatase (n-C18:1), EC 3.6.1.26
   CDP-1,2-dioctadec-11-enoylglycerol + H2O => CMP + 2 H+ + 1,2-dioctadec-11-enoyl-sn-glycerol 3-phosphate  (cytosol)
   Genes: HMPREF9534_RS10775 or WP_000708998.1

86. Phosphatidylglycerol synthase (n-C18:1), EC 2.7.8.5
   CDP-1,2-dioctadec-11-enoylglycerol + Glycerol 3-phosphate => CMP + H+ + Phosphatidylglycerophosphate (dioctadec-11-enoyl, n-C18:1)  (cytosol)
   Genes: HMPREF9534_RS22280 or HMPREF9534_RS21370 or WP_001160187.1

87. phosphatidylglycerol phosphate phosphatase (n-C18:1), EC 3.1.3.27
   H2O + Phosphatidylglycerophosphate (dioctadec-11-enoyl, n-C18:1) => Phosphatidylglycerol (dioctadec-11-enoyl, n-C18:1) + phosphate  (cytosol)
   Genes: (HMPREF9534_RS11000 or WP_000154043.1) or (HMPREF9534_RS22595 or WP_001256550.1)

88. Phosphatidylserine syntase (n-C18:1), EC 2.7.8.8
   CDP-1,2-dioctadec-11-enoylglycerol + L-serine => CMP + H+ + phosphatidylserine (dioctadec-11-enoyl, n-C18:1)  (cytosol)
   Genes: HMPREF9534_RS06195

89. Phosphatidylserine decarboxylase (n-C18:1), EC 4.1.1.65
   H+ + phosphatidylserine (dioctadec-11-enoyl, n-C18:1) => CO2 + phosphatidylethanolamine (dioctadec-11-enoyl, n-C18:1)  (cytosol)
   Genes: HMPREF9534_RS09110

90. Lysophospholipase L1 (2-acylglycerophosphotidate, n-C18:1), EC 3.1.1.5
   1-octadec-11-enoyl-sn-glycerol 3-phosphate + H2O => Glycerol 3-phosphate + H+ + octadecenoate (n-C18:1)  (cytosol)
   Genes: HMPREF9534_RS04180 or WP_000487654.1

91. anteisopentadecanoyl-glycerol-3-phosphate O-acyltransferase, EC 2.3.1.15
   fa4coa,Anteiso-C15:0 CoA Anteisopentadecanoyl-CoA + Glycerol 3-phosphate + H+ => 1-anteisopentadecanoyl-sn-glycerol 3-phosphate (12-methyl-tetradecanoyl, anteiso-C15) + CoA  (cytosol)
   Genes: (HMPREF9534_RS13515 or WP_001272796.1) or (HMPREF9534_RS12895 and HMPREF9534_RS09485)

92. anteisopentadecanoyl-1-acylglycerol-3-phosphate O-acyltransferase, EC 2.3.1.51
   1-anteisopentadecanoyl-sn-glycerol 3-phosphate (12-methyl-tetradecanoyl, anteiso-C15) + fa4coa,Anteiso-C15:0 CoA Anteisopentadecanoyl-CoA => CoA + H+ + 1,2-dianteisopentadecanoyl-sn-glycerol 3-phosphate (12-methyl-tetradecanoyl, anteiso-C15)  (cytosol)
   Genes: HMPREF9534_RS23590

93. anteisopentadecanoyl-phosphatidate cytidylyltransferase, EC 2.7.7.41
   CTP + H+ + 1,2-dianteisopentadecanoyl-sn-glycerol 3-phosphate (12-methyl-tetradecanoyl, anteiso-C15) => CDP-1,2-dianteisopentadecanoylglycerol (12-methyl-tetradecanoyl, anteiso-C15) + Diphosphate  (cytosol)
   Genes: HMPREF9534_RS22285 or HMPREF9534_RS03760 or WP_000922446.1

94. anteisopentadecanoyl-CDPdiacylglycerolsn-glycerol-3-phosphate 3-phosphatidyltransferase, EC 2.7.8.5
   CDP-1,2-dianteisopentadecanoylglycerol (12-methyl-tetradecanoyl, anteiso-C15) + Glycerol 3-phosphate => CMP + H+ + Phosphatidylglycerophosphate (12-methyl-tetradecanoyl, anteiso-C15)  (cytosol)
   Genes: HMPREF9534_RS22280 or HMPREF9534_RS21370 or WP_001160187.1

95. anteisopentadecanoyl-Phosphatidylglycerophosphate phosphohydrolase, EC 3.1.3.27
   H2O + Phosphatidylglycerophosphate (12-methyl-tetradecanoyl, anteiso-C15) => Phosphatidylglycerol (12-methyl-tetradecanoyl, anteiso-C15) + phosphate  (cytosol)
   Genes: (HMPREF9534_RS11000 or WP_000154043.1) or (WP_001256550.1 or HMPREF9534_RS22595)

96. anteisopentadecanoyl-CDPdiacylglycerol-serine O-phosphatidyltransferase, EC 2.7.8.8
   CDP-1,2-dianteisopentadecanoylglycerol (12-methyl-tetradecanoyl, anteiso-C15) + L-serine => CMP + H+ + Phosphatidylserine (12-methyl-tetradecanoyl, anteiso-C15)  (cytosol)
   Genes: HMPREF9534_RS06195

97. anteisopentadecanoyl-phosphatidylserine decarboxylase, EC 4.1.1.65
   H+ + Phosphatidylserine (12-methyl-tetradecanoyl, anteiso-C15) => CO2 + Phosphatidylethanolamine (12-methyl-tetradecanoyl, anteiso-C15)  (cytosol)
   Genes: HMPREF9534_RS09110

98. anteisoheptadecanoyl-glycerol-3-phosphate O-acyltransferase, EC 2.3.1.15
   fa12coa,Anteiso-C17:0 CoA Anteisoheptadecanoyl-CoA + Glycerol 3-phosphate => 1-anteisoheptadecanoyl-sn-glycerol 3-phosphate (14-methyl-hexadecanoyl, anteiso-C17) + CoA  (cytosol)
   Genes: (HMPREF9534_RS13515 or WP_001272796.1) or (HMPREF9534_RS09485 and HMPREF9534_RS12895)

99. anteisoheptadecanoyl-1-acylglycerol-3-phosphate O-acyltransferase, EC 2.3.1.51
   1-anteisoheptadecanoyl-sn-glycerol 3-phosphate (14-methyl-hexadecanoyl, anteiso-C17) + fa12coa,Anteiso-C17:0 CoA Anteisoheptadecanoyl-CoA => CoA + 1,2-dianteisoheptadecanoyl-sn-glycerol 3-phosphate (14-methyl-hexadecanoyl, anteiso-C17)  (cytosol)
   Genes: HMPREF9534_RS23590

100. anteisoheptadecanoyl-phosphatidate cytidylyltransferase, EC 2.7.7.41
   CTP + H+ + 1,2-dianteisoheptadecanoyl-sn-glycerol 3-phosphate (14-methyl-hexadecanoyl, anteiso-C17) => CDP-1,2-dianteisoheptadecanoylglycerol (14-methyl-hexadecanoyl, anteiso-C17) + Diphosphate  (cytosol)
   Genes: HMPREF9534_RS03760 or WP_000922446.1 or HMPREF9534_RS22285

101. anteisoheptadecanoyl-CDPdiacylglycerolsn-glycerol-3-phosphate 3-phosphatidyltransferase, EC 2.7.8.5
   CDP-1,2-dianteisoheptadecanoylglycerol (14-methyl-hexadecanoyl, anteiso-C17) + Glycerol 3-phosphate => CMP + H+ + Phosphatidylglycerophosphate (14-methyl-hexadecanoyl, anteiso-C17)  (cytosol)
   Genes: WP_001160187.1 or HMPREF9534_RS22280 or HMPREF9534_RS21370

102. anteisoheptadecanoyl-Phosphatidylglycerophosphate phosphohydrolase, EC 3.1.3.27
   H2O + Phosphatidylglycerophosphate (14-methyl-hexadecanoyl, anteiso-C17) => Phosphatidylglycerol (14-methyl-hexadecanoyl, anteiso-C17) + phosphate  (cytosol)
   Genes: (HMPREF9534_RS11000 or WP_000154043.1) or (WP_001256550.1 or HMPREF9534_RS22595)

103. anteisoheptadecanoyl-CDPdiacylglycerol-serine O-phosphatidyltransferase, EC 2.7.8.8
   CDP-1,2-dianteisoheptadecanoylglycerol (14-methyl-hexadecanoyl, anteiso-C17) + L-serine => CMP + H+ + Phosphatidylserine (14-methyl-hexadecanoyl, anteiso-C17)  (cytosol)
   Genes: HMPREF9534_RS06195

Subsystem: Glycerophospholipid metabolism